Lactobacillus delbrueckii subsp. delbrueckii strain KACC 13439 (Tjmoutinho/Lactobacillus): Vitamin B6 metabolism
Organism: Lactobacillus delbrueckii subsp. delbrueckii
6 reactions and 4 genes.
The model file names no subsystems; reactions are grouped by the subsystem or pathway that their identifiers have in BiGG, VMH, KEGG or MetaCyc, so a group may be only a fragment of its pathway.

1. D-erythrose 4-phosphate:NAD+ oxidoreductase, EC 1.2.1.72
   H2O + NAD + D-Erythrose4-phosphate → NADH + 2 H+ + 4-Phosphoerythronate  (cytosol)
   Genes: 83684_._4_._peg_._574

2. ATP:pyridoxal 5'-phosphotransferase, EC 2.7.1.35
   ATP + Pyridoxal ⇌ ADP + Pyridoxal phosphate + H+  (cytosol)
   Genes: 83684_._4_._peg_._36 or 83684_._4_._peg_._1541

3. O-Phospho-4-hydroxy-L-threonine phospho-lyase (adding water), EC 4.2.3.1
   H2O + 4-(Phosphonooxy)-threonine → Phosphate + 4-Hydroxy-L-threonine  (cytosol)
   Genes: 83684_._4_._peg_._1542

4. ATP:pyridoxine 5'-phosphotransferase, EC 2.7.1.-, 2.7.1.35
   ATP + Pyridoxol ⇌ ADP + H+ + Pyridoxine phosphate  (cytosol)
   Genes: 83684_._4_._peg_._36 or 83684_._4_._peg_._1541

5. ATP:pyridoxal 5'-phosphotransferase, EC 2.7.1.35
   ATP + PM ⇌ ADP + H+ + Pyridoxamine phosphate  (cytosol)
   Genes: 83684_._4_._peg_._36 or 83684_._4_._peg_._1541

6. Pyridoxal 5-phosphate synthase
   L-Glutamine + Glyceraldehyde3-phosphate + D-Ribulose5-phosphate → 3 H2O + Phosphate + Pyridoxal phosphate + L-Glutamate + H+  (cytosol)

Genes: 83684_._4_._peg_._574, 83684_._4_._peg_._36, 83684_._4_._peg_._1541, 83684_._4_._peg_._1542